Carbohydrates and related molecules in an organism or community that the file does not name
Subsystem of GCF_019130895.1 (pascalaldo/bigg_models_data), a genome-scale metabolic model of an organism or community that the file does not name. It holds 9 reactions and 7 genes.
The model file names no subsystems; reactions are grouped by the subsystem or pathway that their identifiers have in BiGG, VMH, KEGG or MetaCyc, so a group may be only a fragment of its pathway.

reaction | equation | compartment | EC | gene rule | PMID
ARABRr: Arabinose reductase | L-Arabinose + H+ + NADPH <-> L Arabinitol + NADP+ | cytosol | 1.1.1.2, 1.1.1.21 | CLOINNGCF_019130895_19745 | -
BG_CELLB: Beta glucosidase  cellobiose | Cellobiose + H2O -> 2 D-Glucose | extracellular space | 3.2.1.21, 3.2.1.74 | CLOINNGCF_019130895_08465 or CLOINNGCF_019130895_19045 | -
BG_MADG: Beta glucosidase  methyl alpha D glucoside | H2O + Alpha Methyl D glucoside -> D-Glucose + Methanol | extracellular space | 3.2.1.21 | CLOINNGCF_019130895_08465 | -
BG_MBDG: Beta glucosidase | H2O + Beta Methylglucoside -> D-Glucose + Methanol | extracellular space | 3.2.1.21 | CLOINNGCF_019130895_08465 | -
GLXCBL: Glyoxalate carboligase | 2 Glyoxylate + H+ -> 2 Hydroxy 3 oxopropanoate + CO2 | cytosol | 4.1.1.47 | - | -
HOXPRx: 2 hydroxy 3 oxopropionate reductase  NAD | (R)-Glycerate + NAD+ <-> 2 Hydroxy 3 oxopropanoate + H+ + NADH | cytosol | 1.1.1.60 | CLOINNGCF_019130895_09590 | -
INSCR: Inositol catabolic reactions  lumped | 2-Inosose + ATP -> ADP + Dihydroxyacetone phosphate + 2 H+ + Malonate semialdehyde | cytosol | - | CLOINNGCF_019130895_03015 | -
PGMT_B: B phosphoglucomutase | Beta D glucose 6 phosphate <-> Beta D Glucose 1 phosphate | cytosol | 5.4.2.6 | CLOINNGCF_019130895_02890 | -
S6PG: Salicin 6 phosphate glucohydrolase | H2O + Salicin 6-phosphate -> 2 Hydroxymethyl phenol + D-Glucose 6-phosphate | cytosol | 3.2.1.86 | CLOINNGCF_019130895_08085 or CLOINNGCF_019130895_08465 or (CLOINNGCF_019130895_08085 and CLOINNGCF_019130895_08465) | -